Reactions with no subsystem in Clostridium methoxybenzovorans SR3
Subsystem of AGORA 1.03 Clostridium methoxybenzovorans SR3, a genome-scale metabolic model of Clostridium methoxybenzovorans SR3. It holds 6 reactions and 26 genes.

1. ATP synthase (four protons for one ATP) (ATPS4)
   ADP [cytosol] + 4 H+ [extracellular space] + phosphate [cytosol] -> ATP [cytosol] + H2O [cytosol] + 3 H+ [cytosol]
   Genes: (g.209093.CDS.5886 or g.209093.CDS.2410 or g.209093.CDS.434 or g.209093.CDS.1122) and (g.209093.CDS.2522 or g.209093.CDS.5643) and unknown gene and (g.209093.CDS.5422 or g.209093.CDS.2584) and (g.209093.CDS.5128 or g.209093.CDS.2661) and (g.209093.CDS.2803 or g.209093.CDS.5186) and (g.209093.CDS.2243 or g.209093.CDS.5345) and unknown gene and (g.209093.CDS.5919 or g.209093.CDS.2727)

2. cytochrome oxidase bd (ubiquinol-8: 2 protons) (CYTBD)
   2 H+ [cytosol] + 0.5 O2 [cytosol] + Ubiquinol-8 [cytosol] -> H2O [cytosol] + 2 H+ [extracellular space] + Ubiquinone-8 [cytosol]
   Genes: (g.209093.CDS.2879 or g.209093.CDS.1767 or g.209093.CDS.6788 or g.209093.CDS.4648) and unknown gene and (g.209093.CDS.6133 or g.209093.CDS.4307 or g.209093.CDS.1918 or g.209093.CDS.2766) and unknown genes

3. NADH dehydrogenase (menaquinone-8 & 0 protons) (NADH10)
   H+ + Menaquinone 8 + NADH -> Menaquinol 8 + NAD+  (cytosol)
   Genes: g.209093.CDS.5854 or g.209093.CDS.3230

4. NADH dehydrogenase (ubiquinone-8 ) (NADH5)
   H+ + NADH + Ubiquinone-8 -> NAD+ + Ubiquinol-8  (cytosol)
   Genes: g.209093.CDS.5854 or g.209093.CDS.3230

5. NADH dehydrogenase (demethylmenaquinone-8 & 0 protons) (NADH9)
   2-Demethylmenaquinone 8 + H+ + NADH -> 2-Demethylmenaquinol 8 + NAD+  (cytosol)
   Genes: g.209093.CDS.5854 or g.209093.CDS.3230

6. biomass173
   0.0079397 10-Formyltetrahydrofolate + 0.0079397 2-Demethylmenaquinone 8 + 0.0079397 5-Methyltetrahydrofolate + 0.0079397 acyl carrier protein + 0.0018061 Peptidoglycan polymer (n subunits) + 0.0079397 Adenosylcobalamin + 0.0018061 Anteisoheptadecanoyllipoteichoic acid (n=24), linked, unsubstituted + 0.0018061 Anteisoheptadecanoyllipoteichoic acid (n=24), linked, N-acetyl-D-glucosamine + 0.0018061 Anteisoheptadecanoyllipoteichoic acid (n=24), linked, D-alanine substituted + 0.0018061 Anteisoheptadecanoyllipoteichoic acid (n=24), linked, glucose substituted + 0.26756 L-alanine + 0.0079397 S-Adenosyl-L-methionine + 0.1934 L-argininium(1+) + 0.14833 L-asparagine + 0.14833 L-aspartate(1-) + 41.2914 ATP + 0.0079397 calcium(2+) + 0.0079397 Chloride + 0.0085871 cardiolipin (tetraoctadecanoyl, n-C18:0) + 0.0085871 cardiolipin (14-methyl-hexadecanoyl, anteiso-C17) + 0.0085871 cardiolipin (15-methyl-hexadecanoyl, iso-C17) + 0.0079397 CoA + 0.0079397 Co2+ + 0.026124 CTP + 0.0079397 Cu2+ + 0.056954 L-cysteine + 0.014904 dATP + 0.01197 dCTP + 0.01197 dGTP + DNA replication + 0.014904 dTTP + 0.0079397 FAD + 0.0079397 Fe2+ + 0.0079397 Fe3+ + 0.26101 L-glutamine + 0.26101 L-glutamate(1-) + 0.40933 Glycine + 0.0018061 glycerol teichoic acid (n=45), linked, unsubstituted + 0.0018061 glycerol teichoic acid (n=45), linked, D-ala substituted + 0.0018061 glycerol teichoic acid (n=45), linked, glucose substituted + 0.0079397 Reduced glutathione + 0.042403 GTP + 41.257 H+ + 0.081948 L-histidine + 0.0018061 Isoheptadecanoyllipoteichoic acid (n=24), linked, unsubstituted + 0.0018061 Isoheptadecanoyllipoteichoic acid (n=24), linked, N-acetyl-D-glucosamine + 0.0018061 Isoheptadecanoyllipoteichoic acid (n=24), linked, D-alanine substituted + 0.0018061 Isoheptadecanoyllipoteichoic acid (n=24), linked, glucose substituted + 0.27043 L-isoleucine + 0.0079397 potassium + 0.34746 L-leucine + 0.3237 L-lysinium(1+) + 0.1135 L-methionine + 0.0079397 magnesium + 0.0079397 Mn2+ + 0.0079397 Menaquinone 8 + 0.0079397 NAD+ + 0.0079397 NADP+ + 0.0085871 phosphatidylethanolamine (dioctadecanoyl, n-C18:0) + 0.0085871 Phosphatidylethanolamine (14-methyl-hexadecanoyl, anteiso-C17) + 0.0085871 Phosphatidylethanolamine (15-methyl-hexadecanoyl, iso-C17) + 0.0085871 Phosphatidylglycerol (dioctadecanoyl, n-C18:0) + 0.0085871 Phosphatidylglycerol (14-methyl-hexadecanoyl, anteiso-C17) + 0.0085871 Phosphatidylglycerol (15-methyl-hexadecanoyl, iso-C17) + 0.17619 L-phenylalanine + 0.0079397 Protoheme + 0.16103 L-proline + Protein biosynthesis + 0.0079397 Putrescine + 0.0079397 Pyridoxal 5-phosphate + 0.0079397 Ubiquinone-8 + 0.0079397 Riboflavin + RNA transcription + 0.21675 L-serine + 0.0079397 Siroheme + 0.0079397 sulfate + 0.0079397 Spermidine + 0.0018061 Stearoyllipoteichoic acid (n=24), linked, unsubstituted + 0.0018061 Stearoyllipoteichoic acid (n=24), linked, N-acetyl-D-glucosamine + 0.0018061 Stearoyllipoteichoic acid (n=24), linked, D-alanine substituted + 0.0018061 Stearoyllipoteichoic acid (n=24), linked, glucose substituted + 0.0018061 minor teichoic acid (acetylgalactosamine glucose phosphate, n=30) + 0.0079397 5,6,7,8-Tetrahydrofolate + 0.0079397 Thiamine diphosphate + 0.18684 L-threonine + 0.054496 L-tryptophan + 0.11104 L-tyrosine + 0.0018061 Undecaprenyl diphosphate + 0.028225 UTP + 0.30772 L-valine + 0.0079397 Zinc -> 0.0072242 Peptidoglycan polymer (n-1 subunits) + 41.257 ADP + 0.0079397 apoprotein + Produced biomass + 0.0079397 Cobinamide + 0.0079397 5,6-Dimethylbenzimidazole + 45.354 H2O + 41.2491 phosphate + 0.1849 Diphosphate  (cytosol)

Genes: g.209093.CDS.5886, g.209093.CDS.2410, g.209093.CDS.434, g.209093.CDS.1122, g.209093.CDS.2522, g.209093.CDS.5643, g.209093.CDS.5422, g.209093.CDS.2584, g.209093.CDS.5128, g.209093.CDS.2661, g.209093.CDS.2803, g.209093.CDS.5186, g.209093.CDS.2243, g.209093.CDS.5345, g.209093.CDS.5919, g.209093.CDS.2727, g.209093.CDS.2879, g.209093.CDS.1767, g.209093.CDS.6788, g.209093.CDS.4648, g.209093.CDS.6133, g.209093.CDS.4307, g.209093.CDS.1918, g.209093.CDS.2766, g.209093.CDS.5854, g.209093.CDS.3230